One subsystem of 192222.6 (emmamglass/PATHGENN), a genome-scale metabolic model of Campylobacter jejuni subsp. jejuni NCTC 11168 = ATCC 700819: 13 reactions and 11 genes.
The model file names no subsystems; reactions are grouped by the subsystem or pathway that their identifiers have in BiGG, VMH, KEGG or MetaCyc, so a group may be only a fragment of its pathway.
The model names genes by KEGG entries, such as cje:Cj0847. These are probably homologs, not this organism's own genes.

reaction | equation | compartment | EC | gene rule | PMID
Phsophatidyl-L-serine carboxy-lyase | ps_BS + H+ <-> Phosphatidylethanolamine + CO2 | cytosol | 4.1.1.65 | cje:Cj0847 or lwl:FHG68_12300 or cje:Cj1115c | -
Phosphatidylethanolamine 2-acylhydrolase | H2O + Phosphatidylethanolamine <-> L-2-Lysophosphatidylethanolamine + Carboxylic acid + H+ | cytosol | 3.1.1.4 | cje:Cj1351 | -
Phosphatidylserine 1-acylhydrolase | H2O + ps_BS <-> 2-Acyl-sn-glycero-3-phosphoserine + Carboxylic acid + H+ | cytosol | 3.1.1.32 | cje:Cj1351 | -
Phosphatidylethanolamine 1-acylhydrolase | H2O + Phosphatidylethanolamine <-> L-1-Lysophosphatidylethanolamine + Carboxylic acid + H+ | cytosol | 3.1.1.32 | cje:Cj1351 | -
Glycerophosphodiester phosphodiesterase (Glycerophosphoethanolamine) | Glycerophosphoethanolamine + H2O -> Glycerol-3-phosphate + Aminoethanol + H+ | cytosol | 3.1.4.2, 3.1.4.46 | glp:Glo7428_3320 | -
1.1.1.8-RXN | NAD + Glycerol-3-phosphate <-> NADH + H+ + Glycerone-phosphate | cytosol | 1.1.1.8, 1.1.1.94 | cji:CJSA_1134 | -
Glycerol-3-Phosphate Dehydrogenase (Nad(P)+)-(Nadp) | NADP + Glycerol-3-phosphate <-> NADPH + H+ + Glycerone-phosphate | cytosol | 1.1.1.94 | cji:CJSA_1134 | -
CDPdiacylglycerol:sn-glycerol-3-phosphate 3-phosphatidyltransferase | Glycerol-3-phosphate + CDP-diacylglycerol <-> CMP + H+ + Phosphatidylglycerophosphate | cytosol | 2.7.8.5 | cje:Cj1067 | -
Phosphatidylglycerophosphate phosphohydrolase | Phosphatidylglycerophosphate + H2O <-> Phosphate + Phosphatidylglycerol | cytosol | 3.1.3.27 | lcd:clem_05280 or cbut:ATN24_00355 or cje:Cj1610 | -
Sn-Glycero-3-Phosphocholine Glycerophosphohydrolase | Glycerophosphocholine + H2O -> Choline + H+ + Glycerol-3-phosphate | cytosol | 3.1.4.2, 3.1.4.46 | glp:Glo7428_3320 | -
Phosphatidylcholine 2-acylhydrolase | Lecithin + H2O <-> 2-Lysolecithin + Fatty acid + H+ | cytosol | 3.1.1.4 | cje:Cj1351 | -
Phosphatidylcholine 1-acylhydrolase | H2O + Lecithin <-> 3-Lysolecithin + H+ + Fatty acid | cytosol | 3.1.1.32 | cje:Cj1351 | -
CTP:phosphatidate cytidyltransferase | CTP + 1,2-diacyl-sn-glycerol 3-phosphate <-> PPi + CDP-diacylglycerol | cytosol | 2.7.7.41 | cje:Cj1347c | -

Subsystem: Glycerophospholipid metabolism